# Cyanoamino acid metabolism - vog
KEGG pathway vog00460
Organism: vog
Genes are placed on KEGG's reference pathway by orthology. The organism may not use every step.
Only part of this genome's gene assignments is listed here.
Class: Metabolism > Metabolism of other amino acids

Reactions
- Glycine <=> L-Serine. 5,10-Methylenetetrahydrofolate + Glycine + H2O <=> Tetrahydrofolate + L-Serine (R00945, EC 2.1.2.1). Catalysed by glycine hydroxymethyltransferase: LCH97_01995, LCH97_07415.
